Generic genome-scale metabolic model of Homo sapiens (QuantitativeBiology/ai-hackathon-humangem): Vitamin E metabolism
Organism: Homo sapiens
43 reactions and 81 genes.

- H2O + 7,8-Epoxy-8Alpha-Hydroperoxytocopherone <=> H2O2 + 5,6-Epoxy-Alpha-Tocopheryl Quinone in the cytosol. unspecific monooxygenase (7,8-Epoxy-8Alpha-Hydroperoxytocopherone) (EC 1.14.14.1), no gene assigned. PMID 10385606.
- H2O + 4Alpha,5-Epoxy-8Alpha-Hydroperoxytocopherone <=> H2O2 + 2,3-Epoxy-Alpha-Tocopheryl Quinone in the cytosol. 4Alpha,5-Epoxy-8Alpha-Hydroperoxytocopherone hydrolysis, no gene assigned. PMID 10385606.
- alpha-tocotrienol + monodehydroascorbate <=> alpha-tocotrienoxyl radical + ascorbate in the cytosol. alpha-tocotrienol to alpha-tocotrienoxyl radical conversion, no gene assigned. PMID 11160563.
- alpha-tocotrienol + H+ + NADPH + O2 => 13-hydroxy-alpha-tocotrienol + H2O + NADP+ in the endoplasmic reticulum. leukotriene-B4 20-monooxygenase (alpha-tocotrienol) (EC 1.14.14.94), encoded by CYP4F2. PMID 11997390, 10191290, 12368403.
- 13-hydroxy-alpha-tocotrienol + H+ + 2 NADPH + 2 O2 => 13-carboxy-alpha-tocotrienol + 3 H2O + 2 NADP+ in the endoplasmic reticulum. leukotriene-B4 20-monooxygenase (13-hydroxy-alpha-tocotrienol) (EC 1.14.14.94), encoded by CYP4F2. PMID 10191290, 11997390, 12368403, 15753130, 18182499. Human liver microsomes form 13'-carboxychromanols from 13'-hydroxychromanols with NADPH alone; NAD+ increases the yield (PMID:11997390, PMID:15753130). CYP4F2 oxidises omega-hydroxy fatty acids to dicarboxylic acids (PMID:18182499), but for those substrates an NAD+-dependent alcohol and aldehyde dehydrogenase route (ALDH3A2) predominates; this route has not been shown for tocopherols.
- 13-carboxy-alpha-tocotrienol + ATP + CoA + 2 H2O + NAD+ => 11-carboxy-alpha-tocotrienol + AMP + 2 H+ + NADH + PPi + propanoyl-CoA in the mitochondria. 3-hydroxyacyl-CoA dehydrogenase (13-carboxy-alpha-tocotrienol) (EC 1.1.1.35, 1.3.3.6, 2.3.1.176, 2.3.1.16, 3.1.2.2, 4.2.1.17, 5.1.99.4, 6.2.1.-), encoded by HADHA and HADHB.
- 11-carboxy-alpha-tocotrienol + ATP + CoA + FAD + 2 H2O + NAD+ => 9-carboxy-alpha-tocotrienol + acetyl-CoA + AMP + FADH2 + 2 H+ + NADH + PPi in the mitochondria. 3-hydroxyacyl-CoA dehydrogenase (11-carboxy-alpha-tocotrienol) (EC 1.1.1.35, 1.3.1.34, 1.3.3.6, 2.3.1.16, 3.1.2.2, 3.1.2.27, 4.2.1.17, 5.1.99.4, 5.3.3.8, 6.2.1.-), encoded by ACADL and HADHA and HADHB.
- 9-carboxy-alpha-tocotrienol + ATP + CoA + 2 H2O + NAD+ => 7-carboxy-alpha-tocotrienol + AMP + 2 H+ + NADH + PPi + propanoyl-CoA in the mitochondria. 9-carboxy-alpha-tocotrienol oxidation, encoded by ECHS1 and (HADH or HSD17B10) and ACAA2. Acyl-CoA synthetase and thioesterase steps included in this lumped reaction have no identified enzyme; the thiolase (ACAA2) is inferred from its broad-chain mitochondrial activity.
- 7-carboxy-alpha-tocotrienol + ATP + CoA + FAD + 2 H2O + NAD+ + NADPH => 5-carboxy-alpha-chromanol + acetyl-CoA + AMP + FADH2 + H+ + NADH + NADP+ + PPi in the mitochondria. 3-hydroxyacyl-CoA dehydrogenase (7-carboxy-alpha-tocotrienol) (EC 1.1.1.35, 1.3.1.34, 1.3.3.6, 2.3.1.16, 3.1.2.2, 3.1.2.27, 4.2.1.17, 5.1.99.4, 5.3.3.8, 6.2.1.-), encoded by ACADL and DECR1 and (ECI1 or ECI2) and ECHS1 and (HADH or HSD17B10) and ACAA2. PMID 12368403. The 4-methyl-branched dienoyl intermediate is reduced by DECR1 and isomerised by ECI1/ECI2, as the saturated product (CMBHC) detected in HepG2 cells requires (PMID:12368403); activity of these enzymes on this substrate is inferred. Acyl-CoA synthetase and thioesterase steps included in this lumped reaction have no identified enzyme; the thiolase (ACAA2) is inferred from its broad-chain mitochondrial activity.
- 5-carboxy-alpha-chromanol + ATP + CoA + FAD + 2 H2O + NAD+ => 3-carboxy-alpha-chromanol + AMP + FADH2 + 2 H+ + NADH + PPi + propanoyl-CoA in the mitochondria. 3-hydroxyacyl-CoA dehydrogenase (5-carboxy-alpha-chromanol) (EC 1.1.1.35, 1.3.3.6, 2.3.1.176, 2.3.1.16, 3.1.2.2, 4.2.1.17, 5.1.99.4, 6.2.1.-), encoded by AMACR and ACADSB and ECHS1 and (HADH or HSD17B10) and ACAA2. Acyl-CoA synthetase and thioesterase steps included in this lumped reaction have no identified enzyme; the thiolase (ACAA2) is inferred from its broad-chain mitochondrial activity.
- gamma-tocotrienol + H+ + NADPH + O2 => 13-hydroxy-gamma-tocotrienol + H2O + NADP+ in the endoplasmic reticulum. leukotriene-B4 20-monooxygenase (gamma-tocotrienol) (EC 1.14.14.94), encoded by CYP4F2. PMID 11997390, 10191290, 12368403.
- 13-hydroxy-gamma-tocotrienol + H+ + 2 NADPH + 2 O2 => 13-carboxy-gamma-tocotrienol + 3 H2O + 2 NADP+ in the endoplasmic reticulum. leukotriene-B4 20-monooxygenase (13-hydroxy-gamma-tocotrienol) (EC 1.14.14.94), encoded by CYP4F2. PMID 10191290, 11997390, 12368403, 15753130, 18182499. Human liver microsomes form 13'-carboxychromanols from 13'-hydroxychromanols with NADPH alone; NAD+ increases the yield (PMID:11997390, PMID:15753130). CYP4F2 oxidises omega-hydroxy fatty acids to dicarboxylic acids (PMID:18182499), but for those substrates an NAD+-dependent alcohol and aldehyde dehydrogenase route (ALDH3A2) predominates; this route has not been shown for tocopherols.
- 13-carboxy-gamma-tocotrienol + ATP + CoA + 2 H2O + NAD+ => 11-carboxy-gamma-tocotrienol + AMP + 2 H+ + NADH + PPi + propanoyl-CoA in the mitochondria. 13-carboxy-gamma-tocotrienol oxidation, encoded by HADHA and HADHB.
- 11-carboxy-gamma-tocotrienol + ATP + CoA + FAD + 2 H2O + NAD+ => 9-carboxy-gamma-tocotrienol + acetyl-CoA + AMP + FADH2 + 2 H+ + NADH + PPi in the mitochondria. 3-hydroxyacyl-CoA dehydrogenase (11-carboxy-gamma-tocotrienol) (EC 1.1.1.35, 1.3.1.34, 1.3.3.6, 2.3.1.16, 3.1.2.2, 3.1.2.27, 4.2.1.17, 5.1.99.4, 5.3.3.8, 6.2.1.-), encoded by ACADL and HADHA and HADHB.
- 9-carboxy-gamma-tocotrienol + ATP + CoA + 2 H2O + NAD+ => 7-carboxy-gamma-tocotrienol + AMP + 2 H+ + NADH + PPi + propanoyl-CoA in the mitochondria. 3-hydroxyacyl-CoA dehydrogenase (9-carboxy-gamma-tocotrienol) (EC 1.1.1.35, 1.3.3.6, 2.3.1.176, 2.3.1.16, 3.1.2.2, 4.2.1.17, 5.1.99.4, 6.2.1.-), encoded by ECHS1 and (HADH or HSD17B10) and ACAA2. Acyl-CoA synthetase and thioesterase steps included in this lumped reaction have no identified enzyme; the thiolase (ACAA2) is inferred from its broad-chain mitochondrial activity.
- 7-carboxy-gamma-tocotrienol + ATP + CoA + FAD + 2 H2O + NAD+ + NADPH => 5-carboxy-gamma-chromanol + acetyl-CoA + AMP + FADH2 + H+ + NADH + NADP+ + PPi in the mitochondria. 3-hydroxyacyl-CoA dehydrogenase (7-carboxy-gamma-tocotrienol) (EC 1.1.1.35, 1.3.1.34, 1.3.3.6, 2.3.1.16, 3.1.2.2, 3.1.2.27, 4.2.1.17, 5.1.99.4, 5.3.3.8, 6.2.1.-), encoded by ACADL and DECR1 and (ECI1 or ECI2) and ECHS1 and (HADH or HSD17B10) and ACAA2. PMID 12368403. The 4-methyl-branched dienoyl intermediate is reduced by DECR1 and isomerised by ECI1/ECI2, as the saturated product (CMBHC) detected in HepG2 cells requires (PMID:12368403); activity of these enzymes on this substrate is inferred. Acyl-CoA synthetase and thioesterase steps included in this lumped reaction have no identified enzyme; the thiolase (ACAA2) is inferred from its broad-chain mitochondrial activity.
- 5-carboxy-gamma-chromanol + ATP + CoA + FAD + 2 H2O + NAD+ => AMP + FADH2 + gamma-carboxyethyl-hydroxychroman + 2 H+ + NADH + PPi + propanoyl-CoA in the mitochondria. 3-hydroxyacyl-CoA dehydrogenase (5-carboxy-gamma-chromanol) (EC 1.1.1.35, 1.3.3.6, 2.3.1.176, 2.3.1.16, 3.1.2.2, 4.2.1.17, 5.1.99.4, 6.2.1.-), encoded by AMACR and ACADSB and ECHS1 and (HADH or HSD17B10) and ACAA2. Acyl-CoA synthetase and thioesterase steps included in this lumped reaction have no identified enzyme; the thiolase (ACAA2) is inferred from its broad-chain mitochondrial activity.
- 5-nitro-gamma-tocopherol <=> gamma-tocopheroxyl-radical + nitrite in the cytosol. 5-nitro-gamma-tocopherol to gamma-tocopheroxyl-radical conversion, no gene assigned. PMID 11890747, 9789014.
- gamma-tocopheroxyl-radical + H2O <=> 8alpha-hydroxy-gamma-tocopherone + H+ in the cytosol. acyl-CoA oxidase (gamma-tocopheroxyl-radical) (EC 1.3.3.6), no gene assigned. PMID 10385606, 11722951, 9789014.
- 8alpha-hydroxy-gamma-tocopherone <=> gamma-tocopheroxyl-radical + hydroxide in the cytosol. 8alpha-hydroxy-gamma-tocopherone to gamma-tocopheroxyl-radical conversion, no gene assigned. PMID 10385606, 9789014, 11722951.
- gamma-tocopheroxyl-radical + H+ <=> gamma-tocopherol in the cytosol. gamma-tocopheroxyl-radical to gamma-tocopherol conversion, no gene assigned. PMID 9789014.
- 5-nitro-gamma-tocopherol + H2O <=> gamma-tocopherol + H+ + peroxynitrite in the cytosol. 5-nitro-gamma-tocopherol hydrolysis, no gene assigned. PMID 11890747.
- 8alpha-hydroxy-gamma-tocopherone <=> gamma-tocopheryl-quinone in the cytosol. 8alpha-hydroxy-gamma-tocopherone to gamma-tocopheryl-quinone conversion, no gene assigned. PMID 9789014, 11722951.
- nitrosoperoxycarbonate => CO2 + peroxynitrite in the cytosol. nitrosoperoxycarbonate decarboxylation, no gene assigned. PMID 9425126.
- gamma-tocopherol + H+ + NADPH + O2 => 13-hydroxy-gamma-tocopherol + H2O + NADP+ in the endoplasmic reticulum. leukotriene-B4 20-monooxygenase (gamma-tocopherol) (EC 1.14.14.94), encoded by CYP4F2. PMID 11997390.
- 13-hydroxy-gamma-tocopherol + H+ + 2 NADPH + 2 O2 => 13-carboxy-gamma-tocopherol + 3 H2O + 2 NADP+ in the endoplasmic reticulum. leukotriene-B4 20-monooxygenase (13-hydroxy-gamma-tocopherol) (EC 1.14.14.94), encoded by CYP4F2. PMID 11997390, 15753130, 18182499. Human liver microsomes form 13'-carboxychromanols from 13'-hydroxychromanols with NADPH alone; NAD+ increases the yield (PMID:11997390, PMID:15753130). CYP4F2 oxidises omega-hydroxy fatty acids to dicarboxylic acids (PMID:18182499), but for those substrates an NAD+-dependent alcohol and aldehyde dehydrogenase route (ALDH3A2) predominates; this route has not been shown for tocopherols.
- 13-carboxy-gamma-tocopherol + ATP + CoA + FAD + 2 H2O + NAD+ => 11-carboxy-gamma-chromanol + AMP + FADH2 + 2 H+ + NADH + PPi + propanoyl-CoA in the mitochondria. 13-carboxy-gamma-tocopherol oxidation, encoded by ACADL and HADHA and HADHB. C12' of 13'-carboxy-tocopherol is a stereocentre; its configuration after CYP4F2 omega-hydroxylation is not known, so whether AMACR is needed in this round is not known.
- 11-carboxy-gamma-chromanol + ATP + CoA + FAD + 2 H2O + NAD+ => 9-carboxy-gamma-chromanol + acetyl-CoA + AMP + FADH2 + 2 H+ + NADH + PPi in the mitochondria. 3-hydroxyacyl-CoA dehydrogenase (11-carboxy-gamma-chromanol) (EC 1.1.1.35, 1.3.3.6, 2.3.1.176, 2.3.1.16, 3.1.2.2, 4.2.1.17, 5.1.99.4, 6.2.1.-), encoded by ACADL and HADHA and HADHB.
- 9-carboxy-gamma-chromanol + ATP + CoA + FAD + 2 H2O + NAD+ => 7-carboxy-gamma-chromanol + AMP + FADH2 + 2 H+ + NADH + PPi + propanoyl-CoA in the mitochondria. 3-hydroxyacyl-CoA dehydrogenase (9-carboxy-gamma-chromanol) (EC 1.1.1.35, 1.3.3.6, 2.3.1.176, 2.3.1.16, 3.1.2.2, 4.2.1.17, 5.1.99.4, 6.2.1.-), encoded by AMACR and ACADL and ECHS1 and (HADH or HSD17B10) and ACAA2. Acyl-CoA synthetase and thioesterase steps included in this lumped reaction have no identified enzyme; the thiolase (ACAA2) is inferred from its broad-chain mitochondrial activity.
- 7-carboxy-gamma-chromanol + ATP + CoA + FAD + 2 H2O + NAD+ => 5-carboxy-gamma-chromanol + acetyl-CoA + AMP + FADH2 + 2 H+ + NADH + PPi in the mitochondria. 3-hydroxyacyl-CoA dehydrogenase (7-carboxy-gamma-chromanol) (EC 1.1.1.35, 1.3.3.6, 2.3.1.176, 2.3.1.16, 3.1.2.2, 4.2.1.17, 5.1.99.4, 6.2.1.-), encoded by ACADL and ECHS1 and (HADH or HSD17B10) and ACAA2. Acyl-CoA synthetase and thioesterase steps included in this lumped reaction have no identified enzyme; the thiolase (ACAA2) is inferred from its broad-chain mitochondrial activity.
- alpha-tocopherol + H+ + NADPH + O2 => 13-hydroxy-alpha-tocopherol + H2O + NADP+ in the endoplasmic reticulum. leukotriene-B4 20-monooxygenase (alpha-tocopherol) (EC 1.14.14.94), encoded by CYP4F2. PMID 11997390.
- 13-hydroxy-alpha-tocopherol + H+ + 2 NADPH + 2 O2 => 13-carboxy-alpha-tocopherol + 3 H2O + 2 NADP+ in the endoplasmic reticulum. leukotriene-B4 20-monooxygenase (13-hydroxy-alpha-tocopherol) (EC 1.14.14.94), encoded by CYP4F2. PMID 11997390, 15753130, 18182499. Human liver microsomes form 13'-carboxychromanols from 13'-hydroxychromanols with NADPH alone; NAD+ increases the yield (PMID:11997390, PMID:15753130). CYP4F2 oxidises omega-hydroxy fatty acids to dicarboxylic acids (PMID:18182499), but for those substrates an NAD+-dependent alcohol and aldehyde dehydrogenase route (ALDH3A2) predominates; this route has not been shown for tocopherols.
- 13-carboxy-alpha-tocopherol + ATP + CoA + FAD + 2 H2O + NAD+ => 11-carboxy-alpha-chromanol + AMP + FADH2 + 2 H+ + NADH + PPi + propanoyl-CoA in the mitochondria. 13-carboxy-alpha-tocopherol oxidation, encoded by ACADL and HADHA and HADHB. C12' of 13'-carboxy-tocopherol is a stereocentre; its configuration after CYP4F2 omega-hydroxylation is not known, so whether AMACR is needed in this round is not known.
- 11-carboxy-alpha-chromanol + ATP + CoA + FAD + 2 H2O + NAD+ => 9-carboxy-alpha-chromanol + acetyl-CoA + AMP + FADH2 + 2 H+ + NADH + PPi in the mitochondria. 3-hydroxyacyl-CoA dehydrogenase (11-carboxy-alpha-chromanol) (EC 1.1.1.35, 1.3.3.6, 2.3.1.176, 2.3.1.16, 3.1.2.2, 4.2.1.17, 5.1.99.4, 6.2.1.-), encoded by ACADL and HADHA and HADHB.
- 9-carboxy-alpha-chromanol + ATP + CoA + FAD + 2 H2O + NAD+ => 7-carboxy-alpha-chromanol + AMP + FADH2 + 2 H+ + NADH + PPi + propanoyl-CoA in the mitochondria. 3-hydroxyacyl-CoA dehydrogenase (9-carboxy-alpha-chromanol) (EC 1.1.1.35, 1.3.3.6, 2.3.1.176, 2.3.1.16, 3.1.2.2, 4.2.1.17, 5.1.99.4, 6.2.1.-), encoded by AMACR and ACADL and ECHS1 and (HADH or HSD17B10) and ACAA2. Acyl-CoA synthetase and thioesterase steps included in this lumped reaction have no identified enzyme; the thiolase (ACAA2) is inferred from its broad-chain mitochondrial activity.
- 7-carboxy-alpha-chromanol + ATP + CoA + FAD + 2 H2O + NAD+ => 5-carboxy-alpha-chromanol + acetyl-CoA + AMP + FADH2 + 2 H+ + NADH + PPi in the mitochondria. 7-carboxy-alpha-chromanol oxidation, encoded by ACADL and ECHS1 and (HADH or HSD17B10) and ACAA2. Acyl-CoA synthetase and thioesterase steps included in this lumped reaction have no identified enzyme; the thiolase (ACAA2) is inferred from its broad-chain mitochondrial activity.
- 8alpha-hydroxytocopherone <=> alpha-tocopheryl quinone in the cytosol. 8alpha-hydroxytocopherone to alpha-tocopheryl quinone conversion, no gene assigned. PMID 10385606, 10385606.
- alpha-tocopheryl quinone + H+ + NADPH => alpha-tocopheryl hydroquinone + NADP+ in the cytosol. alpha-tocopheryl quinone reduction, encoded by CBR1 or NQO1. PMID 9223282, 7005231, 16569397.
- alpha-tocopheryl quinone [cytosol] + 5 H+ [mitochondria] + NADH [mitochondria] => alpha-tocopheryl hydroquinone [cytosol] + 4 H+ [inner mitochondria] + NAD+ [mitochondria]. NADH:ubiquinone oxidoreductase (alpha-tocopheryl quinone) (EC 7.1.1.2), encoded by NDUFAB1 and NDUFS1 and NDUFB4 and NDUFB2 and NDUFB7 and NDUFC1 and NDUFS8 and NDUFS7 and NDUFB3 and NDUFA8 and NDUFA1 and NDUFA5 and NDUFA10 and NDUFA2 and NDUFB5 and NDUFA9 and NDUFB10 and NDUFS6 and NDUFB11 and NDUFB9 and NDUFC2 and NDUFS2 and NDUFV3 and NDUFS4 and NDUFB6 and NDUFB8 and NDUFV1 and NDUFS5 and NDUFA3 and NDUFA11 and NDUFV2 and NDUFB1 and NDUFA12 and NDUFA6 and NDUFA13 and COXFA4 and MT-ND6 and MT-ND2 and MT-ND5 and MT-ND3 and MT-ND4 and MT-ND1 and MT-ND4L and NDUFS3 and NDUFA7. PMID 16569397.
- gamma-carboxyethyl-hydroxychroman + UDP-glucuronate => gamma-CEHC-glucuronide + UDP in the cytosol. glucuronosyltransferase (gamma-carboxyethyl-hydroxychroman) (EC 2.4.1.17), encoded by UGT2B10 or UGT2A3 or UGT2B28 or UGT3A1 or UGT2B4 or UGT1A6 or UGT3A2 or UGT2B7 or UGT2A1 or UGT2B15 or UGT2B17 or UGT2B11 or UGT1A5 or UGT1A9 or UGT1A1 or UGT1A8 or UGT1A10 or UGT1A3 or UGT1A7 or UGT1A4. PMID 10191290.
- gamma-CEHC-glucuronide + H2O <=> gamma-carboxyethyl-hydroxychroman + glucuronate + H+ in the cytosol. klotho (gamma-CEHC-glucuronide) (EC 3.2.1.31), encoded by KL. PMID 10191290, 10191290.
- 3-carboxy-alpha-chromanol + UDP-glucuronate => alpha-CEHC-glucuronide + UDP in the cytosol. glucuronosyltransferase (3-carboxy-alpha-chromanol) (EC 2.4.1.17), encoded by UGT2B10 or UGT2A3 or UGT2B28 or UGT3A1 or UGT2B4 or UGT1A6 or UGT3A2 or UGT2B7 or UGT2A1 or UGT2B15 or UGT2B17 or UGT2B11 or UGT1A5 or UGT1A9 or UGT1A1 or UGT1A8 or UGT1A10 or UGT1A3 or UGT1A7 or UGT1A4. PMID 10191290.
- alpha-CEHC-glucuronide + H2O => 3-carboxy-alpha-chromanol + glucuronate + H+ in the cytosol. klotho (alpha-CEHC-glucuronide) (EC 3.2.1.31), encoded by KL. PMID 10191290, 11818531, 11087858, 10690708.

Genes: CBR1, NQO1, CYP4F2, HADHA, HADHB, ACADL, ECHS1, HADH, HSD17B10, ACAA2, DECR1, ECI1, ECI2, AMACR, ACADSB, UGT2B10, UGT2A3, UGT2B28, UGT3A1, UGT2B4, UGT1A6, UGT3A2, UGT2B7, UGT2A1, UGT2B15, UGT2B17, UGT2B11, UGT1A5, UGT1A9, UGT1A1, UGT1A8, UGT1A10, UGT1A3, UGT1A7, UGT1A4, KL, NDUFAB1, NDUFS1, NDUFB4, NDUFB2, NDUFB7, NDUFC1, NDUFS8, NDUFS7, NDUFB3, NDUFA8, NDUFA1, NDUFA5, NDUFA10, NDUFA2, NDUFB5, NDUFA9, NDUFB10, NDUFS6, NDUFB11, NDUFB9, NDUFC2, NDUFS2, NDUFV3, NDUFS4, NDUFB6, NDUFB8, NDUFV1, NDUFS5, NDUFA3, NDUFA11, NDUFV2, NDUFB1, NDUFA12, NDUFA6, NDUFA13, COXFA4, MT-ND6, MT-ND2, MT-ND5, MT-ND3, MT-ND4, MT-ND1, MT-ND4L, NDUFS3, NDUFA7